Biosynthesis of type II polyketide products in Stenotrophomonas maltophilia JV3
Subsystem of Path2Models BMID000000141498, a genome-scale metabolic model of Stenotrophomonas maltophilia JV3. It holds 1 reaction and 2 genes.
The model assigns no subsystems; reactions are grouped by the KEGG pathway of their KEGG reaction, so a group may be only a fragment of its pathway. Arrows are two-way because the pipeline did not curate directions.

1. FMNH2:NAD+ oxidoreductase (MNXR55427_i), EC 1.5.1.-, 1.5.1.29, 1.5.1.39, 1.5.1.41, 1.5.1.42
   2 H(+) + NADH(2-) + flavin mononucleotide ⇌ FMNH2 + NAD(+)  (intracellular)
   Genes: BurJV3_1740 or BurJV3_2082